Cardiolipin Biosynthesis CL(i-12:0/i-24:0/a-21:0/i-24:0)[rac] (PW566979)

Organism: Mus musculus
Category: Metabolic
Propagated by homology from PW519804

Summary
Cardiolipin (CL) is an important component of the inner mitochondrial membrane where it constitutes about 20% of the total lipid composition. It is essential for the optimal function of numerous enzymes that are involved in mitochondrial energy metabolism (Wikipedia). Cardiolipin biosynthesis occurs mainly in the mitochondria, but there also exists an alternative synthesis route for CDP-diacylglycerol that takes place in the endoplasmic reticulum. This second route may supplement this pathway. All membrane-localized enzymes are coloured dark green in the image. First, dihydroxyacetone phosphate (or glycerone phosphate) from glycolysis is used by the cytosolic enzyme glycerol-3-phosphate dehydrogenase [NAD(+)] to synthesize sn-glycerol 3-phosphate. Second, the mitochondrial outer membrane enzyme glycerol-3-phosphate acyltransferase esterifies an acyl-group to the sn-1 position of sn-glycerol 3-phosphate to form 1-acyl-sn-glycerol 3-phosphate (lysophosphatidic acid or LPA). Third, the enzyme 1-acyl-sn-glycerol-3-phosphate acyltransferase converts LPA into phosphatidic acid (PA or 1,2-diacyl-sn-glycerol 3-phosphate) by esterifying an acyl-group to the sn-2 position of the glycerol backbone. PA is then transferred to the inner mitochondrial membrane to continue cardiolipin synthesis. Fourth, magnesium-dependent phosphatidate cytidylyltransferase catalyzes the conversion of PA into CDP-diacylglycerol. Fifth, CDP-diacylglycerol--glycerol-3-phosphate 3-phosphatidyltransferase synthesizes phosphatidylglycerophosphate (PGP). Sixth, phosphatidylglycerophosphatase and protein-tyrosine phosphatase dephosphorylates PGP to form phosphatidylglycerol (PG). Last, cardiolipin synthase catalyzes the synthesis of cardiolipin by transferring a phosphatidyl group from a second CDP-diacylglycerol to PG. It requires a divalent metal cation cofactor.

Proteins
Glycerol-3-phosphate dehydrogenase [NAD(+)], cytoplasmic (Gpd1, P13707); Glycerol-3-phosphate dehydrogenase [NAD(+)], cytoplasmic (Gpd1, Q5DTS5); 1-Acyl-sn-glycerol-3-phosphate acyltransferase epsilon (Agpat5, Q9D1E8); 1-acyl-sn-glycerol-3-phosphate acyltransferase epsilon (Agpat5, Q8CGN6); Phosphatidate cytidylyltransferase 2 (Cds2, Q99L43); Phosphatidate cytidylyltransferase 2 (Cds2, Q6NSU1); CDP-diacylglycerol--glycerol-3-phosphate 3-phosphatidyltransferase, mitochondrial (Pgs1, Q8BHF7); CDP-diacylglycerol--glycerol-3-phosphate 3-phosphatidyltransferase, mitochondrial (Pgs1, Q8R4R7); Phosphatidylglycerophosphatase and protein-tyrosine phosphatase 1 (Ptpmt1, Q66GT5); Phosphatidylglycerophosphatase and protein-tyrosine phosphatase 1 (Ptpmt1, Q9D622); Glycerol-3-phosphate acyltransferase; Cardiolipin synthase

Genes in the diagram
Gpam, Crls1

Metabolites
CDP-DG(a-21:0/i-24:0); CDP-DG(i-12:0/i-24:0); Coenzyme A; Cytidine monophosphate; Cytidine triphosphate; Dihydroxyacetone phosphate; Glycerol 3-phosphate; Hydrogen Ion; Isododecanoyl-CoA; Isotetracosanoyl-CoA; LysoPA(i-12:0/0:0); NAD; NADH; PA(i-12:0/i-24:0); PG(16:0/16:0); PGP(i-12:0/i-24:0); Phosphate; Pyrophosphate; Water

Reactions among these elements
1. Dihydroxyacetone phosphate + NADH => Glycerol 3-phosphate + NAD; catalysed by Glycerol-3-phosphate dehydrogenase [NAD(+)], cytoplasmic (Gpd1)
2. Isododecanoyl-CoA + Glycerol 3-phosphate => Coenzyme A + LysoPA(i-12:0/0:0); catalysed by Glycerol-3-phosphate acyltransferase
3. LysoPA(i-12:0/0:0) + Isotetracosanoyl-CoA => PA(i-12:0/i-24:0) + Coenzyme A; catalysed by 1-Acyl-sn-glycerol-3-phosphate acyltransferase epsilon
4. Cytidine triphosphate + PA(i-12:0/i-24:0) => Pyrophosphate + CDP-DG(i-12:0/i-24:0); catalysed by Phosphatidate cytidylyltransferase 2
5. CDP-DG(i-12:0/i-24:0) + Glycerol 3-phosphate => PGP(i-12:0/i-24:0) + Cytidine monophosphate; catalysed by CDP-diacylglycerol--glycerol-3-phosphate 3-phosphatidyltransferase, mitochondrial